One subsystem of ecMouseGEM (ecModels, model), a genome-scale metabolic model of an organism that the file does not name: 1507 reactions and 71 genes (part 1 of 9).

- O-propanoylcarnitine [peroxisome] -> O-propanoylcarnitine [cytosol]. Transport into the Cytosol from Peroxisome (Carnitine), no gene assigned.
- O-propanoylcarnitine [cytosol] -> O-propanoylcarnitine [mitochondria]. Transport into the Mitochondria from Cytosol (Carnitine), encoded by Slc25a20.
- O-propanoylcarnitine [mitochondria] -> O-propanoylcarnitine [cytosol]. Transport into the Mitochondria from Cytosol (Carnitine) (reversible), encoded by Slc25a20.
- O-butanoylcarnitine [cytosol] -> O-butanoylcarnitine [extracellular]. Transport of Butyryl Carnitine into the Extra Cellular Space (EC 1.1.1.62), no gene assigned.
- L-octanoylcarnitine [cytosol] -> L-octanoylcarnitine [extracellular]. Transport of Octanoyl Carnitine into the Extra Cellular Space, no gene assigned.
- 3-methylcrotonyl-CoA + H2O -> 3-Hydroxyisovaleryl Coenzyme A in the mitochondria. Fatty Acid Beta Oxidation (C5->C5Oh), Mitochondrial, no gene assigned.
- 3-Hydroxyisovaleryl Coenzyme A [mitochondria] -> 3-Hydroxyisovaleryl Coenzyme A [cytosol]. Transport of 3-Hydroxyisovalerylcoa from Mitochondria into the Cytosol, encoded by Dbi.
- 3-Hydroxyisovaleryl Coenzyme A [cytosol] -> 3-Hydroxyisovaleryl Coenzyme A [mitochondria]. Transport of 3-Hydroxyisovalerylcoa from Mitochondria into the Cytosol (reversible), encoded by Dbi.
- L-carnitine + 3-Hydroxyisovaleryl Coenzyme A -> pmet_MA-R06278 in the cytosol. (3-Hydroxyisovalerylcoa->3-Hydroxyisovalerylcarnitine) (arm), encoded by Cpt1a or Cpt1b or Cpt1c.
- 2.8461e-06 prot_P97742 + pmet_MA-R06278 -> CoA + 3-Hydroxy-Isovaleryl Carnitine in the cytosol. (3-Hydroxyisovalerylcoa->3-Hydroxyisovalerylcarnitine) (No1), encoded by Cpt1a.
- 3-Hydroxy-Isovaleryl Carnitine [cytosol] -> 3-Hydroxy-Isovaleryl Carnitine [extracellular]. Transport of 3-Hydroxy-Isovaleryl Carnitine into Extra Cellular Space, no gene assigned.
- CoA + 3-Hydroxy-Isovaleryl Carnitine -> pmet_MA-R06278_REV in the cytosol. (3-Hydroxyisovalerylcoa->3-Hydroxyisovalerylcarnitine) (reversible) (arm), encoded by Cpt1a or Cpt1b or Cpt1c.
- 2.8461e-06 prot_P97742 + pmet_MA-R06278_REV -> L-carnitine + 3-Hydroxyisovaleryl Coenzyme A in the cytosol. (3-Hydroxyisovalerylcoa->3-Hydroxyisovalerylcarnitine) (reversible) (No1), encoded by Cpt1a.
- L-carnitine [cytosol] + propanoyl-CoA [mitochondria] -> L-carnitine [mitochondria] + propanoyl-CoA [cytosol]. Active Transport (reversible), no gene assigned.
- L-carnitine [mitochondria] + propanoyl-CoA [cytosol] -> L-carnitine [cytosol] + propanoyl-CoA [mitochondria]. Active Transport, no gene assigned.
- L-carnitine + oleoyl-CoA -> CoA + octadecenoylcarnitine(5) in the cytosol. Carnitine Octadecenoyl Transferase (reversible), no gene assigned.
- octadecenoylcarnitine(5) [cytosol] -> octadecenoylcarnitine(5) [mitochondria]. C181 Transport into the Mitochondria (EC 2.3.1.21), encoded by Slc25a20.
- octadecenoylcarnitine(5) [mitochondria] -> octadecenoylcarnitine(5) [cytosol]. C181 Transport into the Mitochondria (reversible) (EC 2.3.1.21), encoded by Slc25a20.
- CoA + octadecenoylcarnitine(5) -> L-carnitine + oleoyl-CoA in the cytosol. Carnitine Octadecenoyl Transferase, no gene assigned.
- L-carnitine + (2E)-hexadecenoyl-CoA -> pmet_MA-R00103 in the cytosol. Carnitine O-Palmitoyltransferase (arm), encoded by Cpt1a or Cpt1b or Cpt1c.
- 2.8461e-06 prot_P97742 + pmet_MA-R00103 -> CoA + hexadecenoylcarnitine(9) in the cytosol. Carnitine O-Palmitoyltransferase (No1), encoded by Cpt1a.
- hexadecenoylcarnitine(9) [cytosol] -> hexadecenoylcarnitine(9) [mitochondria]. C161 Transport into the Mitochondria (EC 2.3.1.21), encoded by Slc25a20.
- hexadecenoylcarnitine(9) [mitochondria] -> hexadecenoylcarnitine(9) [cytosol]. C161 Transport into the Mitochondria (reversible) (EC 2.3.1.21), encoded by Slc25a20.
- CoA + hexadecenoylcarnitine(9) -> pmet_MA-R00103_REV in the cytosol. Carnitine O-Palmitoyltransferase (reversible) (arm), encoded by Cpt1a or Cpt1b or Cpt1c.
- 2.8461e-06 prot_P97742 + pmet_MA-R00103_REV -> L-carnitine + (2E)-hexadecenoyl-CoA in the cytosol. Carnitine O-Palmitoyltransferase (reversible) (No1), encoded by Cpt1a.
- L-carnitine + oleoyl-CoA -> pmet_MA-R00108 in the cytosol. Transport of Octadecenoyl Coenzyme A into Mitochondrial Matrix (arm), encoded by Cpt1a or Cpt1b or Cpt1c.
- 2.8461e-06 prot_P97742 + pmet_MA-R00108 -> CoA + octadecenoylcarnitine(5) in the cytosol. Transport of Octadecenoyl Coenzyme A into Mitochondrial Matrix (No1), encoded by Cpt1a.
- CoA + octadecenoylcarnitine(5) -> pmet_MA-R00108_REV in the cytosol. Transport of Octadecenoyl Coenzyme A into Mitochondrial Matrix (reversible) (arm), encoded by Cpt1a or Cpt1b or Cpt1c.
- 2.8461e-06 prot_P97742 + pmet_MA-R00108_REV -> L-carnitine + oleoyl-CoA in the cytosol. Transport of Octadecenoyl Coenzyme A into Mitochondrial Matrix (reversible) (No1), encoded by Cpt1a.
- (2E)-octadecenoyl-CoA + L-carnitine -> pmet_MA-R00452 in the cytosol. Carnitine O-Palmitoyltransferase (arm), encoded by Cpt1a or Cpt1b or Cpt1c.
- 2.8461e-06 prot_P97742 + pmet_MA-R00452 -> (9E)-octadecenoylcarnitine + CoA in the cytosol. Carnitine O-Palmitoyltransferase (No1), encoded by Cpt1a.
- (9E)-octadecenoylcarnitine [cytosol] -> (9E)-octadecenoylcarnitine [mitochondria]. Transport of (9E)-Octadecenoylcarnitine, Mitochondrial (EC 2.3.1.21), encoded by Slc25a20.
- (9E)-octadecenoylcarnitine [mitochondria] -> (9E)-octadecenoylcarnitine [cytosol]. Transport of (9E)-Octadecenoylcarnitine, Mitochondrial (reversible) (EC 2.3.1.21), encoded by Slc25a20.
- (9E)-octadecenoylcarnitine + CoA -> pmet_MA-R00452_REV in the cytosol. Carnitine O-Palmitoyltransferase (reversible) (arm), encoded by Cpt1a or Cpt1b or Cpt1c.
- 2.8461e-06 prot_P97742 + pmet_MA-R00452_REV -> (2E)-octadecenoyl-CoA + L-carnitine in the cytosol. Carnitine O-Palmitoyltransferase (reversible) (No1), encoded by Cpt1a.
- (2E)-octadecenoyl-CoA + AMP + PPi + 4.6296e-05 prot_P41216 -> ATP + CoA + elaidate in the cytosol. Fatty-Acid- Coenzyme A Ligase (reversible) (No1), encoded by Acsl1.
- ATP + CoA + elaidate + 4.6296e-05 prot_P41216 -> (2E)-octadecenoyl-CoA + AMP + PPi in the cytosol. Fatty-Acid- Coenzyme A Ligase (No1), encoded by Acsl1.
- L-carnitine + linolenoyl-CoA -> pmet_MA-R01488 in the cytosol. Carnitine O-Palmitoyltransferase (arm), encoded by Cpt1a or Cpt1b or Cpt1c.
- 2.8461e-06 prot_P97742 + pmet_MA-R01488 -> CoA + Alpha-Linolenyl Carnitine in the cytosol. Carnitine O-Palmitoyltransferase (No1), encoded by Cpt1a.
- Alpha-Linolenyl Carnitine [cytosol] -> Alpha-Linolenyl Carnitine [mitochondria]. Transport into the Mitochondria (Carnitine), encoded by Slc25a20.
- Alpha-Linolenyl Carnitine [mitochondria] -> Alpha-Linolenyl Carnitine [cytosol]. Transport into the Mitochondria (Carnitine) (reversible), encoded by Slc25a20.
- CoA + Alpha-Linolenyl Carnitine -> pmet_MA-R01488_REV in the cytosol. Carnitine O-Palmitoyltransferase (reversible) (arm), encoded by Cpt1a or Cpt1b or Cpt1c.
- 2.8461e-06 prot_P97742 + pmet_MA-R01488_REV -> L-carnitine + linolenoyl-CoA in the cytosol. Carnitine O-Palmitoyltransferase (reversible) (No1), encoded by Cpt1a.
- decanoyl-CoA + L-carnitine -> pmet_MA-R04457 in the cytosol. Production of Decanoylcarnitine (arm), encoded by Cpt1a or Cpt1b or Cpt1c.
- 2.8461e-06 prot_P97742 + pmet_MA-R04457 -> CoA + Decanoyl Carnitine in the cytosol. Production of Decanoylcarnitine (No1), encoded by Cpt1a.
- Decanoyl Carnitine [cytosol] -> Decanoyl Carnitine [extracellular]. Transport of Decanoyl Carnitine into Extra Cellular Space, no gene assigned.
- CoA + Decanoyl Carnitine -> pmet_MA-R04457_REV in the cytosol. Production of Decanoylcarnitine (reversible) (arm), encoded by Cpt1a or Cpt1b or Cpt1c.
- 2.8461e-06 prot_P97742 + pmet_MA-R04457_REV -> decanoyl-CoA + L-carnitine in the cytosol. Production of Decanoylcarnitine (reversible) (No1), encoded by Cpt1a.
- L-carnitine + Decenoyl Coenzyme A -> pmet_MA-R04462 in the cytosol. Production of Decenoylcarnitine (arm), encoded by Cpt1a or Cpt1b or Cpt1c.
- 2.8461e-06 prot_P97742 + pmet_MA-R04462 -> CoA + Decenoyl Carnitine in the cytosol. Production of Decenoylcarnitine (No1), encoded by Cpt1a.
- Decenoyl Carnitine [cytosol] -> Decenoyl Carnitine [extracellular]. Transport of Decenoyl Carnitine into Extra Cellular Space, no gene assigned.
- CoA + Decenoyl Carnitine -> pmet_MA-R04462_REV in the cytosol. Production of Decenoylcarnitine (reversible) (arm), encoded by Cpt1a or Cpt1b or Cpt1c.
- 2.8461e-06 prot_P97742 + pmet_MA-R04462_REV -> L-carnitine + Decenoyl Coenzyme A in the cytosol. Production of Decenoylcarnitine (reversible) (No1), encoded by Cpt1a.
- L-carnitine + Decadienoyl Coenzyme A -> pmet_MA-R04475 in the cytosol. Production of Decadienoylcarnitine (arm), encoded by Cpt1a or Cpt1b or Cpt1c.
- 2.8461e-06 prot_P97742 + pmet_MA-R04475 -> CoA + Decadienoyl Carnitine in the cytosol. Production of Decadienoylcarnitine (No1), encoded by Cpt1a.
- Decadienoyl Carnitine [cytosol] -> Decadienoyl Carnitine [extracellular]. Transport of Decadienoyl Carnitine into the Extra Cellular Space, no gene assigned.
- CoA + Decadienoyl Carnitine -> pmet_MA-R04475_REV in the cytosol. Production of Decadienoylcarnitine (reversible) (arm), encoded by Cpt1a or Cpt1b or Cpt1c.
- 2.8461e-06 prot_P97742 + pmet_MA-R04475_REV -> L-carnitine + Decadienoyl Coenzyme A in the cytosol. Production of Decadienoylcarnitine (reversible) (No1), encoded by Cpt1a.
- L-carnitine + Sebacoyl Coenzyme A -> pmet_MA-R04491 in the cytosol. Production of Sebacoylcarnitine (arm), encoded by Cpt1a or Cpt1b or Cpt1c.
- 2.8461e-06 prot_P97742 + pmet_MA-R04491 -> CoA + Sebacoyl Carnitine in the cytosol. Production of Sebacoylcarnitine (No1), encoded by Cpt1a.
- Sebacoyl Carnitine [cytosol] -> Sebacoyl Carnitine [extracellular]. Transport of Sebacoyl Carnitine into Extra Cellular Space, no gene assigned.
- Sebacoyl Carnitine [cytosol] -> Sebacoyl Carnitine [peroxisome]. Transport of Sebacoyl Carnitine into Cytosol (reversible), encoded by Slc25a20.
- Sebacoyl Carnitine [peroxisome] -> Sebacoyl Carnitine [cytosol]. Transport of Sebacoyl Carnitine into Cytosol, encoded by Slc25a20.
- CoA + Sebacoyl Carnitine -> pmet_MA-R04491_REV in the cytosol. Production of Sebacoylcarnitine (reversible) (arm), encoded by Cpt1a or Cpt1b or Cpt1c.
- 2.8461e-06 prot_P97742 + pmet_MA-R04491_REV -> L-carnitine + Sebacoyl Coenzyme A in the cytosol. Production of Sebacoylcarnitine (reversible) (No1), encoded by Cpt1a.
- L-carnitine + (S)-hydroxydecanoyl-CoA -> pmet_MA-R04504 in the cytosol. Production of 3-Ohdecanoylcarnitinec (arm), encoded by Cpt1a or Cpt1b or Cpt1c.
- 2.8461e-06 prot_P97742 + pmet_MA-R04504 -> CoA + 3-Hydroxydecanoylcarnitine in the cytosol. Production of 3-Ohdecanoylcarnitinec (No1), encoded by Cpt1a.
- 3-Hydroxydecanoylcarnitine [cytosol] -> 3-Hydroxydecanoylcarnitine [extracellular]. Transport of 3-Hydroxydecanoyl Carnitine into Extra Cellular Space, no gene assigned.
- CoA + 3-Hydroxydecanoylcarnitine -> pmet_MA-R04504_REV in the cytosol. Production of 3-Ohdecanoylcarnitinec (reversible) (arm), encoded by Cpt1a or Cpt1b or Cpt1c.
- 2.8461e-06 prot_P97742 + pmet_MA-R04504_REV -> L-carnitine + (S)-hydroxydecanoyl-CoA in the cytosol. Production of 3-Ohdecanoylcarnitinec (reversible) (No1), encoded by Cpt1a.
- (S)-hydroxydecanoyl-CoA [cytosol] -> (S)-hydroxydecanoyl-CoA [mitochondria]. Transport of (S)-3-Hydroxydecanoyl Coenzyme A from Mitochondria into the Cytosol (reversible), encoded by Dbi.
- (S)-hydroxydecanoyl-CoA [mitochondria] -> (S)-hydroxydecanoyl-CoA [cytosol]. Transport of (S)-3-Hydroxydecanoyl Coenzyme A from Mitochondria into the Cytosol, encoded by Dbi.
- lauroyl-CoA + L-carnitine -> pmet_MA-R04506 in the cytosol. Production of Dodecanoylcarnitine (arm), encoded by Cpt1a or Cpt1b or Cpt1c.
- 2.8461e-06 prot_P97742 + pmet_MA-R04506 -> CoA + Lauroyl Carnitine in the cytosol. Production of Dodecanoylcarnitine (No1), encoded by Cpt1a.
- Lauroyl Carnitine [cytosol] -> Lauroyl Carnitine [extracellular]. Transport of Lauroyl Carnitine into Extra Cellular Space, no gene assigned.
- CoA + Lauroyl Carnitine -> pmet_MA-R04506_REV in the cytosol. Production of Dodecanoylcarnitine (reversible) (arm), encoded by Cpt1a or Cpt1b or Cpt1c.
- 2.8461e-06 prot_P97742 + pmet_MA-R04506_REV -> lauroyl-CoA + L-carnitine in the cytosol. Production of Dodecanoylcarnitine (reversible) (No1), encoded by Cpt1a.
- L-carnitine + (2E)-dodecenoyl-CoA -> pmet_MA-R04508 in the cytosol. Production of Dodecenoylcarnitine (arm), encoded by Cpt1a or Cpt1b or Cpt1c.
- 2.8461e-06 prot_P97742 + pmet_MA-R04508 -> CoA + Dodecenoyl Carnitine in the cytosol. Production of Dodecenoylcarnitine (No1), encoded by Cpt1a.
- Dodecenoyl Carnitine [cytosol] -> Dodecenoyl Carnitine [extracellular]. Transport of Dodecenoyl Carnitine into Extra Cellular Space, no gene assigned.
- CoA + Dodecenoyl Carnitine -> pmet_MA-R04508_REV in the cytosol. Production of Dodecenoylcarnitine (reversible) (arm), encoded by Cpt1a or Cpt1b or Cpt1c.
- 2.8461e-06 prot_P97742 + pmet_MA-R04508_REV -> L-carnitine + (2E)-dodecenoyl-CoA in the cytosol. Production of Dodecenoylcarnitine (reversible) (No1), encoded by Cpt1a.
- L-carnitine + (S)-3-hydroxydodecanoyl-CoA -> pmet_MA-R04522 in the cytosol. Production of 3-Ohdodecanoylcarnitinec (arm), encoded by Cpt1a or Cpt1b or Cpt1c.
- 2.8461e-06 prot_P97742 + pmet_MA-R04522 -> CoA + 3-Hydroxydodecanoylcarnitine in the cytosol. Production of 3-Ohdodecanoylcarnitinec (No1), encoded by Cpt1a.
- 3-Hydroxydodecanoylcarnitine [cytosol] -> 3-Hydroxydodecanoylcarnitine [extracellular]. Transport of 3-Hydroxydodecanoyl Carnitine into Extra Cellular Space, no gene assigned.
- CoA + 3-Hydroxydodecanoylcarnitine -> pmet_MA-R04522_REV in the cytosol. Production of 3-Ohdodecanoylcarnitinec (reversible) (arm), encoded by Cpt1a or Cpt1b or Cpt1c.
- 2.8461e-06 prot_P97742 + pmet_MA-R04522_REV -> L-carnitine + (S)-3-hydroxydodecanoyl-CoA in the cytosol. Production of 3-Ohdodecanoylcarnitinec (reversible) (No1), encoded by Cpt1a.
- (S)-3-hydroxydodecanoyl-CoA [cytosol] -> (S)-3-hydroxydodecanoyl-CoA [mitochondria]. Transport of (S)-3-Hydroxydodecanoyl Coenzyme A from Mitochondria into the Cytosol (reversible), encoded by Dbi.
- (S)-3-hydroxydodecanoyl-CoA [mitochondria] -> (S)-3-hydroxydodecanoyl-CoA [cytosol]. Transport of (S)-3-Hydroxydodecanoyl Coenzyme A from Mitochondria into the Cytosol, encoded by Dbi.
- L-carnitine + myristoyl-CoA -> pmet_MA-R04562 in the cytosol. Production of Myristoylcarnitine (arm), encoded by Cpt1a or Cpt1b or Cpt1c.
- 2.8461e-06 prot_P97742 + pmet_MA-R04562 -> CoA + tetradecanoylcarnitine in the cytosol. Production of Myristoylcarnitine (No1), encoded by Cpt1a.
- CoA + tetradecanoylcarnitine -> pmet_MA-R04562_REV in the cytosol. Production of Myristoylcarnitine (reversible) (arm), encoded by Cpt1a or Cpt1b or Cpt1c.
- 2.8461e-06 prot_P97742 + pmet_MA-R04562_REV -> L-carnitine + myristoyl-CoA in the cytosol. Production of Myristoylcarnitine (reversible) (No1), encoded by Cpt1a.
- L-carnitine + Tetradecenoyl Coenzyme A -> pmet_MA-R04569 in the cytosol. Production of Tetradecenoylcarnitine (arm), encoded by Cpt1a or Cpt1b or Cpt1c.
- 2.8461e-06 prot_P97742 + pmet_MA-R04569 -> CoA + Tetradecenoyl Carnitine in the cytosol. Production of Tetradecenoylcarnitine (No1), encoded by Cpt1a.
- Tetradecenoyl Carnitine [cytosol] -> Tetradecenoyl Carnitine [extracellular]. Transport of Tetradecenoyl Carnitine into Extra Cellular Space, no gene assigned.
- CoA + Tetradecenoyl Carnitine -> pmet_MA-R04569_REV in the cytosol. Production of Tetradecenoylcarnitine (reversible) (arm), encoded by Cpt1a or Cpt1b or Cpt1c.
- 2.8461e-06 prot_P97742 + pmet_MA-R04569_REV -> L-carnitine + Tetradecenoyl Coenzyme A in the cytosol. Production of Tetradecenoylcarnitine (reversible) (No1), encoded by Cpt1a.
- L-carnitine + 3-Hydroxy Tetradecenoyl-7 Coenzyme A -> pmet_MA-R04571 in the cytosol. Production of 3-Hydroxytetradecenoyl Carnitine (arm), encoded by Cpt1a or Cpt1b or Cpt1c.
- 2.8461e-06 prot_P97742 + pmet_MA-R04571 -> CoA + 3-Hydroxy Tetradecenoyl-7-Carnitine in the cytosol. Production of 3-Hydroxytetradecenoyl Carnitine (No1), encoded by Cpt1a.
- 3-Hydroxy Tetradecenoyl-7-Carnitine [cytosol] -> 3-Hydroxy Tetradecenoyl-7-Carnitine [extracellular]. Excretion of 3-Hydroxy Tetradecenoyl-7-Carnitine, no gene assigned.
- CoA + 3-Hydroxy Tetradecenoyl-7-Carnitine -> pmet_MA-R04571_REV in the cytosol. Production of 3-Hydroxytetradecenoyl Carnitine (reversible) (arm), encoded by Cpt1a or Cpt1b or Cpt1c.
- 2.8461e-06 prot_P97742 + pmet_MA-R04571_REV -> L-carnitine + 3-Hydroxy Tetradecenoyl-7 Coenzyme A in the cytosol. Production of 3-Hydroxytetradecenoyl Carnitine (reversible) (No1), encoded by Cpt1a.
- 3-Hydroxy Tetradecenoyl-7 Coenzyme A [cytosol] -> 3-Hydroxy Tetradecenoyl-7 Coenzyme A [mitochondria]. Transport of 3-Hydroxytetradecenoyl Coenzyme A from Mitochondria into Cytosol (reversible), encoded by Dbi.
- 3-Hydroxy Tetradecenoyl-7 Coenzyme A [mitochondria] -> 3-Hydroxy Tetradecenoyl-7 Coenzyme A [cytosol]. Transport of 3-Hydroxytetradecenoyl Coenzyme A from Mitochondria into Cytosol, encoded by Dbi.
- L-carnitine + Tetradecadienoyl Coenzyme A -> pmet_MA-R04581 in the cytosol. Production of Tetradecadienoylcarnitine (arm), encoded by Cpt1a or Cpt1b or Cpt1c.
- 2.8461e-06 prot_P97742 + pmet_MA-R04581 -> CoA + Tetradecadienoyl Carnitine in the cytosol. Production of Tetradecadienoylcarnitine (No1), encoded by Cpt1a.
- Tetradecadienoyl Carnitine [cytosol] -> Tetradecadienoyl Carnitine [extracellular]. Transport of Tetradecadienoyl Carnitine into Extra Cellular Space, no gene assigned.
- CoA + Tetradecadienoyl Carnitine -> pmet_MA-R04581_REV in the cytosol. Production of Tetradecadienoylcarnitine (reversible) (arm), encoded by Cpt1a or Cpt1b or Cpt1c.
- 2.8461e-06 prot_P97742 + pmet_MA-R04581_REV -> L-carnitine + Tetradecadienoyl Coenzyme A in the cytosol. Production of Tetradecadienoylcarnitine (reversible) (No1), encoded by Cpt1a.
- L-carnitine + 3-Hydroxy Trans5,8Tetradecadienoyl Coenzyme A -> pmet_MA-R04598 in the cytosol. Production of 3-Hydroxytetradeca Dienoyl Carnitine (arm), encoded by Cpt1a or Cpt1b or Cpt1c.
- 2.8461e-06 prot_P97742 + pmet_MA-R04598 -> CoA + 3-Hydroxy Trans5,8Tetradecadienoyl Carnitine in the cytosol. Production of 3-Hydroxytetradeca Dienoyl Carnitine (No1), encoded by Cpt1a.
- 3-Hydroxy Trans5,8Tetradecadienoyl Carnitine [cytosol] -> 3-Hydroxy Trans5,8Tetradecadienoyl Carnitine [extracellular]. Excretion of 3-Hydroxy Trans5,8Tetradecadienoyl Carnitine, no gene assigned.
- CoA + 3-Hydroxy Trans5,8Tetradecadienoyl Carnitine -> pmet_MA-R04598_REV in the cytosol. Production of 3-Hydroxytetradeca Dienoyl Carnitine (reversible) (arm), encoded by Cpt1a or Cpt1b or Cpt1c.
- 2.8461e-06 prot_P97742 + pmet_MA-R04598_REV -> L-carnitine + 3-Hydroxy Trans5,8Tetradecadienoyl Coenzyme A in the cytosol. Production of 3-Hydroxytetradeca Dienoyl Carnitine (reversible) (No1), encoded by Cpt1a.
- 3-Hydroxy Trans5,8Tetradecadienoyl Coenzyme A [cytosol] -> 3-Hydroxy Trans5,8Tetradecadienoyl Coenzyme A [mitochondria]. Transport of 3-Hydroxytetradeca Dienoyl Coenzyme A from Mitochondria into Cytosol (reversible), encoded by Dbi.
- 3-Hydroxy Trans5,8Tetradecadienoyl Coenzyme A [mitochondria] -> 3-Hydroxy Trans5,8Tetradecadienoyl Coenzyme A [cytosol]. Transport of 3-Hydroxytetradeca Dienoyl Coenzyme A from Mitochondria into Cytosol, encoded by Dbi.
- L-carnitine + (S)-3-hydroxytetradecanoyl-CoA -> pmet_MA-R04610 in the cytosol. Production of 3-Hydroxytetradecanoylcarnitine (arm), encoded by Cpt1a or Cpt1b or Cpt1c.
- 2.8461e-06 prot_P97742 + pmet_MA-R04610 -> CoA + 3-Hydroxy-Tetradecanoyl Carnitine in the cytosol. Production of 3-Hydroxytetradecanoylcarnitine (No1), encoded by Cpt1a.
- 3-Hydroxy-Tetradecanoyl Carnitine [cytosol] -> 3-Hydroxy-Tetradecanoyl Carnitine [extracellular]. Transport of 3-Hydroxy-Tetradecanoyl Carnitine into Extra Cellular Space, no gene assigned.
- CoA + 3-Hydroxy-Tetradecanoyl Carnitine -> pmet_MA-R04610_REV in the cytosol. Production of 3-Hydroxytetradecanoylcarnitine (reversible) (arm), encoded by Cpt1a or Cpt1b or Cpt1c.
- 2.8461e-06 prot_P97742 + pmet_MA-R04610_REV -> L-carnitine + (S)-3-hydroxytetradecanoyl-CoA in the cytosol. Production of 3-Hydroxytetradecanoylcarnitine (reversible) (No1), encoded by Cpt1a.
- (S)-3-hydroxytetradecanoyl-CoA [cytosol] -> (S)-3-hydroxytetradecanoyl-CoA [mitochondria]. Transport of (S)-3-Hydroxytetradecanoyl Coenzyme A from Mitochondria into the Cytosol (reversible), encoded by Dbi.
- (S)-3-hydroxytetradecanoyl-CoA [mitochondria] -> (S)-3-hydroxytetradecanoyl-CoA [cytosol]. Transport of (S)-3-Hydroxytetradecanoyl Coenzyme A from Mitochondria into the Cytosol, encoded by Dbi.
- L-carnitine + 3-Hydroxyhexadecenoyl Coenzyme A -> pmet_MA-R04613 in the cytosol. Production of 3-Hydroxyhexadecenoylcarnitine (arm), encoded by Cpt1a or Cpt1b or Cpt1c.
- 2.8461e-06 prot_P97742 + pmet_MA-R04613 -> CoA + 3-Hydroxyhexadecenoylcarnitine in the cytosol. Production of 3-Hydroxyhexadecenoylcarnitine (No1), encoded by Cpt1a.
- 3-Hydroxyhexadecenoylcarnitine [cytosol] -> 3-Hydroxyhexadecenoylcarnitine [extracellular]. Transport of 3-Hydroxyhexadecenoyl Carnitine into Extra Cellular Space, no gene assigned.
- CoA + 3-Hydroxyhexadecenoylcarnitine -> pmet_MA-R04613_REV in the cytosol. Production of 3-Hydroxyhexadecenoylcarnitine (reversible) (arm), encoded by Cpt1a or Cpt1b or Cpt1c.
- 2.8461e-06 prot_P97742 + pmet_MA-R04613_REV -> L-carnitine + 3-Hydroxyhexadecenoyl Coenzyme A in the cytosol. Production of 3-Hydroxyhexadecenoylcarnitine (reversible) (No1), encoded by Cpt1a.
- 3-Hydroxyhexadecenoyl Coenzyme A [cytosol] -> 3-Hydroxyhexadecenoyl Coenzyme A [mitochondria]. Transport of 3-Hydroxyhexadecenoylcoa from Mitochondria into the Cytosol (reversible), encoded by Dbi.
- 3-Hydroxyhexadecenoyl Coenzyme A [mitochondria] -> 3-Hydroxyhexadecenoyl Coenzyme A [cytosol]. Transport of 3-Hydroxyhexadecenoylcoa from Mitochondria into the Cytosol, encoded by Dbi.
- L-carnitine + 3-Hydroxy Trans7,10-Hexadecadienoyl Coenzyme A -> pmet_MA-R04620 in the cytosol. Production of 3-Hydroxy Hexadecadienoyl Carnitine (arm), encoded by Cpt1a or Cpt1b or Cpt1c.
- 2.8461e-06 prot_P97742 + pmet_MA-R04620 -> CoA + 3-Hydroxy Trans7,10-Hexadecadienoyl Carnitine in the cytosol. Production of 3-Hydroxy Hexadecadienoyl Carnitine (No1), encoded by Cpt1a.
- 3-Hydroxy Trans7,10-Hexadecadienoyl Carnitine [cytosol] -> 3-Hydroxy Trans7,10-Hexadecadienoyl Carnitine [extracellular]. Excretion of 3-Hydroxy Trans7,10-Hexadecadienoyl Carnitine, no gene assigned.
- CoA + 3-Hydroxy Trans7,10-Hexadecadienoyl Carnitine -> pmet_MA-R04620_REV in the cytosol. Production of 3-Hydroxy Hexadecadienoyl Carnitine (reversible) (arm), encoded by Cpt1a or Cpt1b or Cpt1c.
- 2.8461e-06 prot_P97742 + pmet_MA-R04620_REV -> L-carnitine + 3-Hydroxy Trans7,10-Hexadecadienoyl Coenzyme A in the cytosol. Production of 3-Hydroxy Hexadecadienoyl Carnitine (reversible) (No1), encoded by Cpt1a.
- 3-Hydroxy Trans7,10-Hexadecadienoyl Coenzyme A [cytosol] -> 3-Hydroxy Trans7,10-Hexadecadienoyl Coenzyme A [mitochondria]. Transport of 3-Hydroxy Trans7, 10-Hexadecadienoylcoa from Mitochondria into Cytosol (reversible), encoded by Dbi.
- 3-Hydroxy Trans7,10-Hexadecadienoyl Coenzyme A [mitochondria] -> 3-Hydroxy Trans7,10-Hexadecadienoyl Coenzyme A [cytosol]. Transport of 3-Hydroxy Trans7, 10-Hexadecadienoylcoa from Mitochondria into Cytosol, encoded by Dbi.
- L-carnitine + Hexadecanedioyl Coenzyme A -> pmet_MA-R04624 in the cytosol. Production of Hexadecanedioylcarnitine (arm), encoded by Cpt1a or Cpt1b or Cpt1c.
- 2.8461e-06 prot_P97742 + pmet_MA-R04624 -> CoA + Hexadecanedioic Acid Mono-L-Carnitine Ester in the cytosol. Production of Hexadecanedioylcarnitine (No1), encoded by Cpt1a.
- Hexadecanedioic Acid Mono-L-Carnitine Ester [cytosol] -> Hexadecanedioic Acid Mono-L-Carnitine Ester [extracellular]. Transport of Hexadecanedioic Acid Mono-L-Carnitine Ester into Extra Cellular Space, no gene assigned.
- CoA + Hexadecanedioic Acid Mono-L-Carnitine Ester -> pmet_MA-R04624_REV in the cytosol. Production of Hexadecanedioylcarnitine (reversible) (arm), encoded by Cpt1a or Cpt1b or Cpt1c.
- 2.8461e-06 prot_P97742 + pmet_MA-R04624_REV -> L-carnitine + Hexadecanedioyl Coenzyme A in the cytosol. Production of Hexadecanedioylcarnitine (reversible) (No1), encoded by Cpt1a.
- Hexadecanedioyl Coenzyme A [cytosol] -> Hexadecanedioyl Coenzyme A [endoplasmic reticulum]. Transport of Hexadecanedioyl Coa (reversible), encoded by Dbi.
- Hexadecanedioyl Coenzyme A [endoplasmic reticulum] -> Hexadecanedioyl Coenzyme A [cytosol]. Transport of Hexadecanedioyl Coa, encoded by Dbi.
- Hexadecanedioyl Coenzyme A [endoplasmic reticulum] -> Hexadecanedioyl Coenzyme A [peroxisome]. Transport of Hexadecanedioyl Coa, encoded by Dbi.
- CoA + H2O + NAD+ + O2 + Hexadecanedioyl Coenzyme A -> pmet_MA-R05331 in the peroxisome. Fatty Acid Beta Oxidation (C16Dc->C14Dc), Peroxisomal (arm), encoded by (Acaa1a and Acox1 and Ehhadh and Hsd17b4) or (Acaa1b and Acox1 and Ehhadh and Hsd17b4).
- 1.5288e-07 prot_Q9R0H0 [cytosol] + 1.5288e-07 prot_Q9DBM2 [cytosol] + 1.5288e-07 prot_P51660 [cytosol] + 1.5288e-07 prot_Q921H8 [cytosol] + pmet_MA-R05331 [peroxisome] -> acetyl-CoA [peroxisome] + H+ [peroxisome] + H2O2 [peroxisome] + NADH [peroxisome] + Tetradecanedioyl Coenzyme A [peroxisome]. Fatty Acid Beta Oxidation (C16Dc->C14Dc), Peroxisomal (No1), encoded by Acaa1a and Acox1 and Ehhadh and Hsd17b4.
- CoA + H2O + NAD+ + O2 + Tetradecanedioyl Coenzyme A -> pmet_MA-R05182 in the peroxisome. Fatty Acid Beta Oxidation (C14Dc->C12Dc), Peroxisomal (arm), encoded by (Acaa1a and Acox1 and Ehhadh and Hsd17b4) or (Acaa1b and Acox1 and Ehhadh and Hsd17b4).
- 1.5288e-07 prot_Q9R0H0 [cytosol] + 1.5288e-07 prot_Q9DBM2 [cytosol] + 1.5288e-07 prot_P51660 [cytosol] + 1.5288e-07 prot_Q921H8 [cytosol] + pmet_MA-R05182 [peroxisome] -> acetyl-CoA [peroxisome] + H+ [peroxisome] + H2O2 [peroxisome] + NADH [peroxisome] + Dodecanedioyl Coenzyme A [peroxisome]. Fatty Acid Beta Oxidation (C14Dc->C12Dc), Peroxisomal (No1), encoded by Acaa1a and Acox1 and Ehhadh and Hsd17b4.
- H2O [peroxisome] + Dodecanedioyl Coenzyme A [peroxisome] + 6.1728e-07 prot_P58137 [cytosol] -> CoA [peroxisome] + H+ [peroxisome] + Dodecanedioic Acid [peroxisome]. Thioesterification of Dodecanedioyl Coenzyme A for Release into Cytosol (No1), encoded by Acot8.
- Dodecanedioic Acid [peroxisome] -> Dodecanedioic Acid [cytosol]. Transport of Dodecanedioic Acid by Diffusion, no gene assigned.
- ATP + CoA + Dodecanedioic Acid -> AMP + PPi + Dodecanedioyl Coenzyme A in the cytosol. Activation of Dodecanedioic Acid, no gene assigned.
- L-carnitine + Dodecanedioyl Coenzyme A -> pmet_MA-R05104 in the cytosol. Formation of Dodecanedioyl Carnitine (arm), encoded by Cpt1a or Cpt1b or Cpt1c.
- 2.8461e-06 prot_P97742 + pmet_MA-R05104 -> CoA + Dodecanedioyl Carnitine in the cytosol. Formation of Dodecanedioyl Carnitine (No1), encoded by Cpt1a.
- Dodecanedioyl Carnitine [cytosol] -> Dodecanedioyl Carnitine [extracellular]. Excretion of Dodecanedioyl Carnitine, no gene assigned.
- Dodecanedioyl Carnitine [cytosol] -> Dodecanedioyl Carnitine [peroxisome]. Transport of Dodecanedioyl Carnitine into Cytosol (reversible), encoded by Slc25a20.
- Dodecanedioyl Carnitine [peroxisome] -> Dodecanedioyl Carnitine [cytosol]. Transport of Dodecanedioyl Carnitine into Cytosol, encoded by Slc25a20.
- CoA + Dodecanedioyl Carnitine -> pmet_MA-R05104_REV in the cytosol. Formation of Dodecanedioyl Carnitine (reversible) (arm), encoded by Cpt1a or Cpt1b or Cpt1c.
- 2.8461e-06 prot_P97742 + pmet_MA-R05104_REV -> L-carnitine + Dodecanedioyl Coenzyme A in the cytosol. Formation of Dodecanedioyl Carnitine (reversible) (No1), encoded by Cpt1a.
- L-carnitine + 3-Hydroxyhexadecanoyl Coenzyme A -> pmet_MA-R04634 in the cytosol. Production of 3-Hydroxyhexadecanoylcarnitinec (arm), encoded by Cpt1a or Cpt1b or Cpt1c.
- 2.8461e-06 prot_P97742 + pmet_MA-R04634 -> CoA + 3-Hydroxyhexadecanoylcarnitine in the cytosol. Production of 3-Hydroxyhexadecanoylcarnitinec (No1), encoded by Cpt1a.
- 3-Hydroxyhexadecanoylcarnitine [cytosol] -> 3-Hydroxyhexadecanoylcarnitine [extracellular]. Transport of 3-Hydroxyhexadecanoyl Carnitine into Extra Cellular Space, no gene assigned.
- CoA + 3-Hydroxyhexadecanoylcarnitine -> pmet_MA-R04634_REV in the cytosol. Production of 3-Hydroxyhexadecanoylcarnitinec (reversible) (arm), encoded by Cpt1a or Cpt1b or Cpt1c.
- 2.8461e-06 prot_P97742 + pmet_MA-R04634_REV -> L-carnitine + 3-Hydroxyhexadecanoyl Coenzyme A in the cytosol. Production of 3-Hydroxyhexadecanoylcarnitinec (reversible) (No1), encoded by Cpt1a.
- 3-Hydroxyhexadecanoyl Coenzyme A [cytosol] -> 3-Hydroxyhexadecanoyl Coenzyme A [mitochondria]. Transport of 3-Hydroxyhexadecanoylcoa from Mitochondria into the Cytosol (reversible), encoded by Dbi.
- 3-Hydroxyhexadecanoyl Coenzyme A [mitochondria] -> 3-Hydroxyhexadecanoyl Coenzyme A [cytosol]. Transport of 3-Hydroxyhexadecanoylcoa from Mitochondria into the Cytosol, encoded by Dbi.
- L-carnitine + 3-Hydroxyoctadecenoyl Coenzyme A -> pmet_MA-R04636 in the cytosol. Production of 3-Hydroxyoctadecenoylcarnitinec (arm), encoded by Cpt1a or Cpt1b or Cpt1c.
- 2.8461e-06 prot_P97742 + pmet_MA-R04636 -> CoA + 3-Hydroxy-Octadecenoyl Carnitine in the cytosol. Production of 3-Hydroxyoctadecenoylcarnitinec (No1), encoded by Cpt1a.
- 3-Hydroxy-Octadecenoyl Carnitine [cytosol] -> 3-Hydroxy-Octadecenoyl Carnitine [extracellular]. Transport of 3-Hydroxy-Octadecenoyl Carnitine into Extra Cellular Space, no gene assigned.
- CoA + 3-Hydroxy-Octadecenoyl Carnitine -> pmet_MA-R04636_REV in the cytosol. Production of 3-Hydroxyoctadecenoylcarnitinec (reversible) (arm), encoded by Cpt1a or Cpt1b or Cpt1c.
- 2.8461e-06 prot_P97742 + pmet_MA-R04636_REV -> L-carnitine + 3-Hydroxyoctadecenoyl Coenzyme A in the cytosol. Production of 3-Hydroxyoctadecenoylcarnitinec (reversible) (No1), encoded by Cpt1a.
- 3-Hydroxyoctadecenoyl Coenzyme A [cytosol] -> 3-Hydroxyoctadecenoyl Coenzyme A [mitochondria]. Transport of 3-Hydroxyoctadecenoylcoa from Mitochondria into the Cytosol (reversible), encoded by Dbi.
- 3-Hydroxyoctadecenoyl Coenzyme A [mitochondria] -> 3-Hydroxyoctadecenoyl Coenzyme A [cytosol]. Transport of 3-Hydroxyoctadecenoylcoa from Mitochondria into the Cytosol, encoded by Dbi.
- L-carnitine + 3-Hydroxyoctadecadienoyl Coenzyme A -> pmet_MA-R04638 in the cytosol. Production of 3-Hydroxyoctadecadienoylcarnitine (arm), encoded by Cpt1a or Cpt1b or Cpt1c.
- 2.8461e-06 prot_P97742 + pmet_MA-R04638 -> CoA + 3-Hydroxyoctadecadienoylcarnitine in the cytosol. Production of 3-Hydroxyoctadecadienoylcarnitine (No1), encoded by Cpt1a.
- 3-Hydroxyoctadecadienoylcarnitine [cytosol] -> 3-Hydroxyoctadecadienoylcarnitine [extracellular]. Transport of 3-Hydroxyoctadecadienoyl Carnitine into Extra Cellular Space, no gene assigned.
- CoA + 3-Hydroxyoctadecadienoylcarnitine -> pmet_MA-R04638_REV in the cytosol. Production of 3-Hydroxyoctadecadienoylcarnitine (reversible) (arm), encoded by Cpt1a or Cpt1b or Cpt1c.
- 2.8461e-06 prot_P97742 + pmet_MA-R04638_REV -> L-carnitine + 3-Hydroxyoctadecadienoyl Coenzyme A in the cytosol. Production of 3-Hydroxyoctadecadienoylcarnitine (reversible) (No1), encoded by Cpt1a.
- 3-Hydroxyoctadecadienoyl Coenzyme A [cytosol] -> 3-Hydroxyoctadecadienoyl Coenzyme A [mitochondria]. Transport of 3-Hydroxyoctadecadienoyl Coenzyme A from Mitochondria into Cytosol (reversible), encoded by Dbi.
- 3-Hydroxyoctadecadienoyl Coenzyme A [mitochondria] -> 3-Hydroxyoctadecadienoyl Coenzyme A [cytosol]. Transport of 3-Hydroxyoctadecadienoyl Coenzyme A from Mitochondria into Cytosol, encoded by Dbi.
- L-carnitine + (S)-3-Hydroxyoctadecanoyl Coenzyme A -> pmet_MA-R04639 in the cytosol. Production of 3-Hydroxyoctadecanoylcarnitine (arm), encoded by Cpt1a or Cpt1b or Cpt1c.
- 2.8461e-06 prot_P97742 + pmet_MA-R04639 -> CoA + 3-Hydroxyoctadecanoyl Carnitine in the cytosol. Production of 3-Hydroxyoctadecanoylcarnitine (No1), encoded by Cpt1a.
- 3-Hydroxyoctadecanoyl Carnitine [cytosol] -> 3-Hydroxyoctadecanoyl Carnitine [extracellular]. Transport of 3-Hydroxyoctadecanoyl Carnitine into Extra Cellular Space, no gene assigned.
- CoA + 3-Hydroxyoctadecanoyl Carnitine -> pmet_MA-R04639_REV in the cytosol. Production of 3-Hydroxyoctadecanoylcarnitine (reversible) (arm), encoded by Cpt1a or Cpt1b or Cpt1c.
- 2.8461e-06 prot_P97742 + pmet_MA-R04639_REV -> L-carnitine + (S)-3-Hydroxyoctadecanoyl Coenzyme A in the cytosol. Production of 3-Hydroxyoctadecanoylcarnitine (reversible) (No1), encoded by Cpt1a.
- (S)-3-Hydroxyoctadecanoyl Coenzyme A [cytosol] -> (S)-3-Hydroxyoctadecanoyl Coenzyme A [mitochondria]. Transport of (S)-3-Hydroxyoctadecanoyl Coenzyme A from Mitochondria into the Cytosol (reversible), encoded by Dbi.
- (S)-3-Hydroxyoctadecanoyl Coenzyme A [mitochondria] -> (S)-3-Hydroxyoctadecanoyl Coenzyme A [cytosol]. Transport of (S)-3-Hydroxyoctadecanoyl Coenzyme A from Mitochondria into the Cytosol, encoded by Dbi.
- L-carnitine + (R)-3-hydroxybutanoyl-CoA -> pmet_MA-R04671 in the cytosol. Production of 3-Hydroxybytyryl Carnitinec (arm), encoded by Cpt1a or Cpt1b or Cpt1c.
- 2.8461e-06 prot_P97742 + pmet_MA-R04671 -> CoA + 3-Hydroxy Butyryl Carnitine in the cytosol. Production of 3-Hydroxybytyryl Carnitinec (No1), encoded by Cpt1a.
- 3-Hydroxy Butyryl Carnitine [cytosol] -> 3-Hydroxy Butyryl Carnitine [extracellular]. Transport of 3-Hydroxy Butyryl Carnitine into Extra Cellular Space, no gene assigned.
- CoA + 3-Hydroxy Butyryl Carnitine -> pmet_MA-R04671_REV in the cytosol. Production of 3-Hydroxybytyryl Carnitinec (reversible) (arm), encoded by Cpt1a or Cpt1b or Cpt1c.
- 2.8461e-06 prot_P97742 + pmet_MA-R04671_REV -> L-carnitine + (R)-3-hydroxybutanoyl-CoA in the cytosol. Production of 3-Hydroxybytyryl Carnitinec (reversible) (No1), encoded by Cpt1a.
- (R)-3-hydroxybutanoyl-CoA [cytosol] -> (R)-3-hydroxybutanoyl-CoA [mitochondria]. Transport of (R)-3-Hydroxybutanoyl Coenzyme A into Cytosol (reversible), encoded by Dbi.
- (R)-3-hydroxybutanoyl-CoA [mitochondria] -> (R)-3-hydroxybutanoyl-CoA [cytosol]. Transport of (R)-3-Hydroxybutanoyl Coenzyme A into Cytosol, encoded by Dbi.
- L-carnitine + isovaleryl-CoA -> pmet_MA-R04707 in the cytosol. Production of Isovalerylcarnitine (arm), encoded by Cpt1a or Cpt1b or Cpt1c.
- 2.8461e-06 prot_P97742 + pmet_MA-R04707 -> CoA + Isovaleryl Carnitine in the cytosol. Production of Isovalerylcarnitine (No1), encoded by Cpt1a.
- Isovaleryl Carnitine [cytosol] -> Isovaleryl Carnitine [extracellular]. Transport of Isovaleryl Carnitine into the Extra Cellular Space, no gene assigned.
- CoA + Isovaleryl Carnitine -> pmet_MA-R04707_REV in the cytosol. Production of Isovalerylcarnitine (reversible) (arm), encoded by Cpt1a or Cpt1b or Cpt1c.
- 2.8461e-06 prot_P97742 + pmet_MA-R04707_REV -> L-carnitine + isovaleryl-CoA in the cytosol. Production of Isovalerylcarnitine (reversible) (No1), encoded by Cpt1a.
- L-carnitine + tiglyl-CoA -> pmet_MA-R04711 in the cytosol. Production of Tiglylcarnitine (arm), encoded by Cpt1a or Cpt1b or Cpt1c.
- 2.8461e-06 prot_P97742 + pmet_MA-R04711 -> CoA + Tiglyl Carnitine in the cytosol. Production of Tiglylcarnitine (No1), encoded by Cpt1a.
- Tiglyl Carnitine [cytosol] -> Tiglyl Carnitine [extracellular]. Transport of Tiglyl Carnitine into the Extra Cellular Fluid, no gene assigned.
- CoA + Tiglyl Carnitine -> pmet_MA-R04711_REV in the cytosol. Production of Tiglylcarnitine (reversible) (arm), encoded by Cpt1a or Cpt1b or Cpt1c.
- 2.8461e-06 prot_P97742 + pmet_MA-R04711_REV -> L-carnitine + tiglyl-CoA in the cytosol. Production of Tiglylcarnitine (reversible) (No1), encoded by Cpt1a.
- hexanoyl-CoA + L-carnitine -> pmet_MA-R04719 in the cytosol. Production of Hexanoylcarnitine (arm), encoded by Cpt1a or Cpt1b or Cpt1c.
- 9.1374e-06 prot_P97742 + pmet_MA-R04719 -> CoA + Hexanoyl Carnitine in the cytosol. Production of Hexanoylcarnitine (No1), encoded by Cpt1a.
- Hexanoyl Carnitine [cytosol] -> Hexanoyl Carnitine [extracellular]. Transport of Hexanoyl Carnitine into the Extra Cellular Fluid, no gene assigned.
- CoA + Hexanoyl Carnitine -> pmet_MA-R04719_REV in the cytosol. Production of Hexanoylcarnitine (reversible) (arm), encoded by Cpt1a or Cpt1b or Cpt1c.
- 2.8461e-06 prot_P97742 + pmet_MA-R04719_REV -> hexanoyl-CoA + L-carnitine in the cytosol. Production of Hexanoylcarnitine (reversible) (No1), encoded by Cpt1a.
- H2O + hexanoyl-CoA -> CoA + H+ + Hexanoate (N-C6:0) in the cytosol. Acylcoa Hydrolase, Cytosolic (EC 3.1.2.2), no gene assigned.
- CoA + H+ + Hexanoate (N-C6:0) -> H2O + hexanoyl-CoA in the cytosol. Acylcoa Hydrolase, Cytosolic (reversible) (EC 3.1.2.2), no gene assigned.
- H2O + hexanoyl-CoA -> CoA + H+ + hexanoic acid in the cytosol. Formation of Hexanoic Acid, no gene assigned.
- H+ + hexanoic acid + NADPH + O2 -> H2O + NADP+ + 5-Hydroxyhexanoic Acid in the cytosol. Formation of 5-Hydroxy-Hexanoate, no gene assigned.
- L-carnitine + Adipoyl Coenzyme A -> pmet_MA-R04745 in the cytosol. Production of Adipoylcarnitine (arm), encoded by Cpt1a or Cpt1b or Cpt1c.
- 2.8461e-06 prot_P97742 + pmet_MA-R04745 -> CoA + Adipoyl Carnitine in the cytosol. Production of Adipoylcarnitine (No1), encoded by Cpt1a.
- Adipoyl Carnitine [cytosol] -> Adipoyl Carnitine [extracellular]. Transport of Adipoyl Carnitine into the Extra Cellular Fluid, no gene assigned.

Subsystem: Fatty acid oxidation